Phospholipid Biosynthesis CL(16:1(9Z)/15:0cycw5/16:1(9Z)/18:1(9Z)) (SMP0001470, PW001455)

Organism: Escherichia coli
Category: Metabolic

Summary
Phospholipids are membrane components in E. coli. The major phospholipids of E. coli are phosphatidylethanolamine, phosphatidylglycerol, and cardiolipin. All phospholipids contain sn-glycerol-3-phosphate esterified with fatty acids at the sn-1 and sn-2 positions. The reaction starts from a glycerone phosphate (dihydroxyacetone phosphate) produced in glycolysis. The glycerone phosphate is transformed into an sn-glycerol 3-phosphate (glycerol 3 phosphate) by NADPH-driven glycerol-3-phosphate dehydrogenase. sn-Glycerol 3-phosphate is transformed to a 1-acyl-sn-glycerol 3-phosphate (lysophosphatidic acid). This can be achieved by an sn-glycerol-3-phosphate acyltransferase that interacts either with a long-chain acyl-CoA or with an acyl-[acp]. The 1-acyl-sn-glycerol 3-phosphate is transformed into a 1,2-diacyl-sn-glycerol 3-phosphate (phosphatidic acid) through a 1-acylglycerol-3-phosphate O-acyltransferase. This compound is then converted into a CPD-diacylglycerol through a CTP phosphatidate cytididyltransferase. CPD-diacylglycerol can be transformed either into an L-1-phosphatidylserine or an L-1-phosphatidylglycerol-phosphate through a phosphatidylserine synthase or a phosphatidylglycerophosphate synthase, respectively. The L-1-phosphatidylserine transforms into L-1-phosphatidylethanolamine through a phosphatidylserine decarboxylase. On the other hand, L-1-phosphatidylglycerol-phosphate gets transformed into an L-1-phosphatidyl-glycerol through a phosphatidylglycerophosphatase. These 2 products combine to produce a cardiolipin and an ethanolamine. The L-1 phosphatidyl-glycerol can also interact with cardiolipin synthase resulting in a glycerol and a cardiolipin.

Reactions
1. Dihydroxyacetone phosphate + Hydrogen Ion + NADPH => NADP + Glycerol 3-phosphate; catalyst: glycerol-3-phosphate dehydrogenase (aerobic) (gpsA); EC 1.1.1.94
2. Acyl carrier protein (acpP) + Glycerol 3-phosphate => Acyl carrier protein (acpP) + LPA(18:1(9Z)/0:0); catalyst: Glycerol-3-phosphate acyltransferase (plsB)
3. LPA(18:1(9Z)/0:0) + Stearoyl-CoA => Coenzyme A + DG(19:1(9Z)/18:1(9Z)/0:0); catalyst: 1-acyl-sn-glycerol-3-phosphate acyltransferase (plsC)
4. Cytidine triphosphate + Hydrogen Ion + DG(19:1(9Z)/18:1(9Z)/0:0) => CDP-DG(19:1(9Z)/18:1(9Z)) + Pyrophosphate; catalyst: Phosphatidate cytidylyltransferase (cdsA)
5. CDP-DG(19:1(9Z)/18:1(9Z)) + Glycerol 3-phosphate => Cytidine monophosphate + Hydrogen Ion + PGP(18:1(9Z)/18:1(9Z)); catalyst: CDP-diacylglycerol--glycerol-3-phosphate 3-phosphatidyltransferase (pgsA)
6. CDP-DG(19:1(9Z)/18:1(9Z)) + L-Serine => Cytidine monophosphate + Hydrogen Ion + PS(19:iso/18:1(9Z)); catalyst: CDP-diacylglycerol--serine O-phosphatidyltransferase (pssA)
7. Acyl carrier protein (acpP) + LPA(18:1(9Z)/0:0) => Acyl carrier protein (acpP) + DG(19:1(9Z)/18:1(9Z)/0:0); catalyst: 1-acyl-sn-glycerol-3-phosphate acyltransferase (plsC)
8. Octadecenoyl-CoA (N-C18:1CoA) + Glycerol 3-phosphate => Coenzyme A + LPA(18:1(9Z)/0:0); catalyst: Glycerol-3-phosphate acyltransferase (plsB)
9. Hydrogen Ion + PS(15:0/19:iso) => Carbon dioxide + PE(15:0/18:1(9Z)); catalyst: Phosphatidylserine decarboxylase proenzyme (psd)
10. PGP(16:1(9Z)/16:1(9Z)) + Water => PG(16:1(9Z)/16:1(9Z)) + Phosphate; catalyst: phosphatidylglycerophosphatase (pgpB, pgpA)
11. 2 PG(16:1(9Z)/16:1(9Z)) => Glycerol + CL(16:1(9Z)/16:1(9Z)/16:1(9Z)/16:1(9Z)); catalyst: cardiolipin synthase (clsB, clsA)
12. PG(16:1(9Z)/16:1(9Z)) + PE(15:0/18:1(9Z)) => Ethanolamine + CL(16:1(9Z)/15:0cyclo/16:1(9Z)/18:1(9Z)); catalyst: cardiolipin synthase c (clsC)

Linked pathways
glycolysis and pyruvate dehydrogenase (SMP00807)

Proteins
1-acyl-sn-glycerol-3-phosphate acyltransferase (plsC, P26647); Cardiolipin synthase (clsA, P0A6H8); Glycerol-3-phosphate dehydrogenase [NAD(P)+] (gpsA, P0A6S7); Phosphatidylglycerophosphatase A (pgpA, P18200); CDP-diacylglycerol--serine O-phosphatidyltransferase (pssA, P23830); Putative cardiolipin synthase ybhO (clsB, P0AA84); Acyl carrier protein (acpP, P0A6A8); Glycerol-3-phosphate acyltransferase (plsB, P0A7A7); CDP-diacylglycerol--glycerol-3-phosphate 3-phosphatidyltransferase (pgsA, P0ABF8); cardiolipin synthase c (clsC, P75919); Phosphatidate cytidylyltransferase (cdsA, P0ABG1); Phosphatidylserine decarboxylase proenzyme (psd, P0A8K1); Phosphatidylglycerophosphatase B (pgpB, P0A924)

Metabolites
CDP-DG(19:1(9Z)/18:1(9Z)); CL(16:1(9Z)/15:0cyclo/16:1(9Z)/18:1(9Z)); CL(16:1(9Z)/16:1(9Z)/16:1(9Z)/16:1(9Z)); Carbon dioxide; Coenzyme A; Cytidine monophosphate; Cytidine triphosphate; DG(19:1(9Z)/18:1(9Z)/0:0); Dihydroxyacetone phosphate; Ethanolamine; Glycerol; Glycerol 3-phosphate; Hydrogen Ion; L-Serine; LPA(18:1(9Z)/0:0); NADP; NADPH; Octadecenoyl-CoA (N-C18:1CoA); PE(15:0/18:1(9Z)); PG(16:1(9Z)/16:1(9Z)); PGP(16:1(9Z)/16:1(9Z)); PGP(18:1(9Z)/18:1(9Z)); PS(15:0/19:iso); PS(19:iso/18:1(9Z)); Phosphate; Pyrophosphate; Stearoyl-CoA; Water

References
PMID 26443744